# Cardiolipin Biosynthesis CL(20:4(5Z,8Z,11Z,14Z)/22:5(7Z,10Z,13Z,16Z,19Z)/22:5(7Z,10Z,13Z,16Z,19Z)/22:5(7Z,10Z,13Z,16Z,19Z)) (SMP0095256, PW096277)

Organism: Rattus norvegicus
Category: Metabolic

## Summary
Cardiolipin (CL) is an important component of the inner mitochondrial membrane where it constitutes about 20% of the total lipid composition. It is essential for the optimal function of numerous enzymes that are involved in mitochondrial energy metabolism (Wikipedia). Cardiolipin biosynthesis occurs mainly in the mitochondria, but there also exists an alternative synthesis route for CDP-diacylglycerol that takes place in the endoplasmic reticulum. This second route may supplement this pathway. All membrane-localized enzymes are coloured dark green in the image. First, dihydroxyacetone phosphate (or glycerone phosphate) from glycolysis is used by the cytosolic enzyme glycerol-3-phosphate dehydrogenase [NAD(+)] to synthesize sn-glycerol 3-phosphate. Second, the mitochondrial outer membrane enzyme glycerol-3-phosphate acyltransferase esterifies an acyl-group to the sn-1 position of sn-glycerol 3-phosphate to form 1-acyl-sn-glycerol 3-phosphate (lysophosphatidic acid or LPA). Third, the enzyme 1-acyl-sn-glycerol-3-phosphate acyltransferase converts LPA into phosphatidic acid (PA or 1,2-diacyl-sn-glycerol 3-phosphate) by esterifying an acyl-group to the sn-2 position of the glycerol backbone. PA is then transferred to the inner mitochondrial membrane to continue cardiolipin synthesis. Fourth, magnesium-dependent phosphatidate cytidylyltransferase catalyzes the conversion of PA into CDP-diacylglycerol. Fifth, CDP-diacylglycerol--glycerol-3-phosphate 3-phosphatidyltransferase synthesizes phosphatidylglycerophosphate (PGP). Sixth, phosphatidylglycerophosphatase and protein-tyrosine phosphatase dephosphorylates PGP to form phosphatidylglycerol (PG). Last, cardiolipin synthase catalyzes the synthesis of cardiolipin by transferring a phosphatidyl group from a second CDP-diacylglycerol to PG. It requires a divalent metal cation cofactor.

## Reactions
1. NADH + Dihydroxyacetone phosphate + Hydrogen Ion => NAD + Glycerol 3-phosphate; catalysed by Glycerol-3-phosphate dehydrogenase [NAD(+)], cytoplasmic (Gpd1l)
2. Arachidonyl-CoA + Glycerol 3-phosphate => Coenzyme A + LPA(20:4(5Z,8Z,11Z,14Z)/0:0); catalysed by Glycerol-3-phosphate acyltransferase 2, mitochondrial (Gpat2)
3. Clupanodonoyl-CoA + LPA(20:4(5Z,8Z,11Z,14Z)/0:0) => Coenzyme A + PA(20:4(5Z,8Z,11Z,14Z)/22:5(7Z,10Z,13Z,16Z,19Z)); catalysed by 1-acylglycerol-3-phosphate O-acyltransferase 1
4. Transport: PA(20:4(5Z,8Z,11Z,14Z)/22:5(7Z,10Z,13Z,16Z,19Z)) [Mitochondrial Outer Membrane] => PA(20:4(5Z,8Z,11Z,14Z)/22:5(7Z,10Z,13Z,16Z,19Z)) [Mitochondrial Inner Membrane]
5. Cytidine triphosphate + PA(20:4(5Z,8Z,11Z,14Z)/22:5(7Z,10Z,13Z,16Z,19Z)) => CDP-DG(20:4(5Z,8Z,11Z,14Z)/22:5(7Z,10Z,13Z,16Z,19Z)) + Pyrophosphate; catalysed by Phosphatidate cytidylyltransferase (Cds2); EC 2.7.7.41
6. CDP-DG(20:4(5Z,8Z,11Z,14Z)/22:5(7Z,10Z,13Z,16Z,19Z)) + Glycerol 3-phosphate => Cytidine monophosphate + PGP(20:4(5Z,8Z,11Z,14Z)/22:5(7Z,10Z,13Z,16Z,19Z)); catalysed by CDP-diacylglycerol--glycerol-3-phosphate 3-phosphatidyltransferase (Pgs1); EC 2.7.8.5
7. PGP(20:4(5Z,8Z,11Z,14Z)/22:5(7Z,10Z,13Z,16Z,19Z)) + Water => PG(20:4(5Z,8Z,11Z,14Z)/22:5(7Z,10Z,13Z,16Z,19Z)) + Phosphate; catalysed by Phosphatidylglycerophosphatase and protein-tyrosine phosphatase 1 (Ptpmt1)
8. PG(20:4(5Z,8Z,11Z,14Z)/22:5(7Z,10Z,13Z,16Z,19Z)) + CDP-DG(22:5(7Z,10Z,13Z,16Z,19Z)/22:5(7Z,10Z,13Z,16Z,19Z)) => Cytidine monophosphate + CL(20:4(5Z,8Z,11Z,14Z)/22:5(7Z,10Z,13Z,16Z,19Z)/22:5(7Z,10Z,13Z,16Z,19Z)/22:5(7Z,10Z,13Z,16Z,19Z)); catalysed by Cardiolipin synthase (CMP-forming) (Crls1)

## Linked pathways
Glycolysis via Dihydroxyacetone phosphate

## Proteins
Phosphatidate cytidylyltransferase (Cds2, G3V8W2); Phosphatidylglycerophosphatase and protein-tyrosine phosphatase 1 (Ptpmt1, G3V7B6); CDP-diacylglycerol--glycerol-3-phosphate 3-phosphatidyltransferase (Pgs1, D4A5W8); Cardiolipin synthase (CMP-forming) (Crls1, Q5U2V5); Glycerol-3-phosphate dehydrogenase [NAD(+)] (Gpd1l, D3ZAP9); Glycerol-3-phosphate acyltransferase 2, mitochondrial (Gpat2, D3ZI76); 1-acylglycerol-3-phosphate O-acyltransferase 1

## Metabolites
Arachidonyl-CoA; CDP-DG(20:4(5Z,8Z,11Z,14Z)/22:5(7Z,10Z,13Z,16Z,19Z)); CDP-DG(22:5(7Z,10Z,13Z,16Z,19Z)/22:5(7Z,10Z,13Z,16Z,19Z)); CL(20:4(5Z,8Z,11Z,14Z)/22:5(7Z,10Z,13Z,16Z,19Z)/22:5(7Z,10Z,13Z,16Z,19Z)/22:5(7Z,10Z,13Z,16Z,19Z)); Clupanodonoyl-CoA; Coenzyme A; Cytidine monophosphate; Cytidine triphosphate; Dihydroxyacetone phosphate; Glycerol 3-phosphate; Hydrogen Ion; LPA(20:4(5Z,8Z,11Z,14Z)/0:0); NAD; NADH; PA(20:4(5Z,8Z,11Z,14Z)/22:5(7Z,10Z,13Z,16Z,19Z)); PG(20:4(5Z,8Z,11Z,14Z)/22:5(7Z,10Z,13Z,16Z,19Z)); PGP(20:4(5Z,8Z,11Z,14Z)/22:5(7Z,10Z,13Z,16Z,19Z)); Phosphate; Pyrophosphate; Water